One subsystem of AGORA2 Helicobacter pylori PeCan4, a genome-scale metabolic model of Helicobacter pylori PeCan4, version 2.01: 3 reactions and 4 genes.
Reactions are grouped by the subsystem they have in other AGORA2 strains.

- ATP + 1D-myo-inositol 1,4,5-trisphosphate(6-) -> ADP + H+ + 1D-myo-inositol 1,3,4,5-tetrakisphosphate(8-) in the cytoplasm. Inositol-1, 4, 5-Trisphosphate 3-Kinase, encoded by HPPC_RS01615 or WP_000833935.1.
- H2O + myo-inositol hexakisphosphate(12-) <-> myo-inositol 1,3,4,5,6-pentakisphosphate(10-) + phosphate in the cytoplasm. myo-Inositol-hexakisphosphate 6-phosphohydrolase, encoded by HPPC_RS03365.
- ATP + 1-phosphatidyl-1D-myo-inositol 4-phosphate(3-) <-> ADP + H+ + phosphatidylinositol 4,5-bisphosphate in the cytoplasm. ATP:1-phosphatidyl-1D-myo-inositol-4-phosphate 5-phosphotransferase, encoded by WP_001164302.1.

Subsystem: Inositol phosphate metabolism